Glycerophospholipid metabolism in Actinobacillus pleuropneumoniae serovar 2 str 4226 (part 1 of 2)
Subsystem of AGORA2 Actinobacillus pleuropneumoniae serovar 2 str 4226, a genome-scale metabolic model of Actinobacillus pleuropneumoniae serovar 2 str 4226, version 2.01. It holds 141 reactions and 45 genes.

1. Alkyl Acylglycerol Phosphoethanolamine Transferase (AGLPET)
   1-alkyl 2-acylglycerol + CDP-ethanolamine(1-) + proton -> 1-alkyl 2-acylglycerol 3-phosphoethanolamine + CMP + Water  (cytosol)
   Genes: APP2_RS00800 or mraY [WP_005595609.1]

2. 14-methyl-hexa-decanoyl-ACP[acyl-carrier-protein] transferase (AIHPDCOATA), EC 2.3.1.180
   14-methyl-hexa-decanoyl-ACP + Coenzyme A <-> acyl carrier protein + fa12coa,Anteiso-C17:0 CoA Anteisoheptadecanoyl-CoA  (cytosol)
   Genes: APP2_RS00455 or WP_005602912.1

3. 2-methylbutanoyl-CoA[acyl-carrier-protein] transferase (2MBCOATA), EC 2.3.1.180
   2-methylbutanoyl-CoA(4-) + acyl carrier protein <-> 2-methylbutanoyl-ACP,2-methylbutyryl-ACP + Coenzyme A  (cytosol)
   Genes: APP2_RS00455 or WP_005602912.1

4. 12-methyl-tetra-decanoyl-ACP[acyl-carrier-protein] transferase (AIPDCOATA), EC 2.3.1.180
   12-methyl-tetra-decanoyl-ACP + Coenzyme A <-> acyl carrier protein + fa4coa,Anteiso-C15:0 CoA Anteisopentadecanoyl-CoA  (cytosol)
   Genes: APP2_RS00455 or WP_005602912.1

5. 2-methylpropionyl-CoA[acyl-carrier-protein] transferase (IBCOATA), EC 2.3.1.180
   acyl carrier protein + isobutyryl-CoA(4-) <-> 2-methylpropionyl-ACP,isobutyryl-ACP + Coenzyme A  (cytosol)
   Genes: WP_005602912.1 or APP2_RS00455

6. 14-methyl-pentadecanoyl-ACP[acyl-carrier-protein] transferase (IHDCOATA), EC 2.3.1.180
   14-methyl-pentadecanoyl-ACP + Coenzyme A <-> acyl carrier protein + fa6coa,Iso-C16:0 CoA Isohexadecanoyl-CoA  (cytosol)
   Genes: APP2_RS00455 or WP_005602912.1

7. 15-methyl-hexa-decanoyl-ACP[acyl-carrier-protein] transferase (IHPDCOATA), EC 2.3.1.180
   15-methyl-hexa-decanoyl-ACP + Coenzyme A <-> acyl carrier protein + fa11coa, Iso-C17:0 CoA Isoheptadecanoyl-CoA  (cytosol)
   Genes: APP2_RS00455 or WP_005602912.1

8. 13-methyl-tetra-decanoyl-ACP[acyl-carrier-protein] transferase (IPDCOATA), EC 2.3.1.180
   13-methyl-tetra-decanoyl-ACP + Coenzyme A <-> acyl carrier protein + fa3coa,Iso-C15:0 CoA Isopentadecanoyl-CoA  (cytosol)
   Genes: WP_005602912.1 or APP2_RS00455

9. 12-methyl-tridecanoyl-ACP[acyl-carrier-protein] transferase (ITDCOATA), EC 2.3.1.180
   12-methyl-tridecanoyl-ACP + Coenzyme A <-> acyl carrier protein + fa1coa,Iso-C14:0 CoA Isotetradecanoyl-CoA  (cytosol)
   Genes: APP2_RS00455 or WP_005602912.1

10. 3-methylbutanoyl-CoA[acyl-carrier-protein] transferase (IVCOATA), EC 2.3.1.180
   acyl carrier protein + Isovaleryl-CoA <-> 3-methylbutanoyl-ACP,isovaleryl-ACP + Coenzyme A  (cytosol)
   Genes: APP2_RS00455 or WP_005602912.1

11. hexadecanoyl-ACP[acyl-carrier-protein] transferase (PMTCOATA), EC 2.3.1.180
   Coenzyme A + Palmitoyl-ACP (n-C16:0ACP) <-> acyl carrier protein + Palmitoyl-CoA (n-C16:0CoA)  (cytosol)
   Genes: WP_005602912.1 or APP2_RS00455

12. stearyl-ACP[acyl-carrier-protein] transferase (STCOATA), EC 2.3.1.180
   Coenzyme A + Octadecanoyl-ACP (n-C18:0ACP) <-> acyl carrier protein + Stearoyl-CoA (n-C18:0CoA)  (cytosol)
   Genes: WP_005602912.1 or APP2_RS00455

13. tetradecanoyl-ACP[acyl-carrier-protein] transferase (TDCOATA), EC 2.3.1.180
   Coenzyme A + Myristoyl-ACP (n-C14:0ACP) <-> acyl carrier protein + Tetradecanoyl-CoA (n-C14:0CoA)  (cytosol)
   Genes: APP2_RS00455 or WP_005602912.1

14. myristoyl-1-acylglycerol-3-phosphate O-acyltransferase (ACOAAGPAT140), EC 2.3.1.51
   1-tetradecanoyl-sn-glycerol 3-phosphate + Tetradecanoyl-CoA (n-C14:0CoA) -> Coenzyme A + 1,2-ditetradecanoyl-sn-glycerol 3-phosphate  (cytosol)
   Genes: APP2_RS06840 or WP_005602142.1

15. CDP-diacylglycerol synthetase (n-C14:0) (DASYN140), EC 2.7.7.41
   CTP + proton + 1,2-ditetradecanoyl-sn-glycerol 3-phosphate -> CDP-1,2-ditetradecanoylglycerol + Diphosphate  (cytosol)
   Genes: APP2_RS05035 or DRF63_RS02210 [WP_005596459.1]

16. Phosphatidylglycerol synthase (n-C14:0) (PGSA140), EC 2.7.8.5
   CDP-1,2-ditetradecanoylglycerol + Glycerol 3-phosphate -> CMP + proton + Phosphatidylglycerophosphate (ditetradecanoyl, n-C14:0)  (cytosol)
   Genes: pgsA [WP_005618995.1] or APP2_RS04320

17. phosphatidylglycerol phosphate phosphatase (n-C14:0) (PGPP140), EC 3.1.3.27
   Water + Phosphatidylglycerophosphate (ditetradecanoyl, n-C14:0) -> Phosphatidylglycerol (ditetradecanoyl, n-C14:0) + hydrogenphosphate  (cytosol)
   Genes: (DRF63_RS01050 [WP_005595983.1] or APP2_RS01780) or APP2_RS05055

18. Phosphatidylserine syntase (n-C14:0) (PSSA140), EC 2.7.8.8
   CDP-1,2-ditetradecanoylglycerol + L-serine -> CMP + proton + phosphatidylserine (ditetradecanoyl, n-C14:0)  (cytosol)
   Genes: APP2_RS00945

19. Phosphatidylserine decarboxylase (n-C14:0) (PSD140), EC 4.1.1.65
   proton + phosphatidylserine (ditetradecanoyl, n-C14:0) -> Carbon dioxide + phosphatidylethanolamine (ditetradecanoyl, n-C14:0)  (cytosol)
   Genes: APP2_RS11050

20. stearoyl-1-acylglycerol-3-phosphate O-acyltransferase (ACOAAGPAT180), EC 2.3.1.51
   1-octadecanoyl-sn-glycerol 3-phosphate + Stearoyl-CoA (n-C18:0CoA) -> Coenzyme A + 1,2-dioctadecanoyl-sn-glycerol 3-phosphate  (cytosol)
   Genes: WP_005602142.1 or APP2_RS06840

21. CDP-diacylglycerol synthetase (n-C18:0) (DASYN180), EC 2.7.7.41
   CTP + proton + 1,2-dioctadecanoyl-sn-glycerol 3-phosphate -> CDP-1,2-dioctadecanoylglycerol + Diphosphate  (cytosol)
   Genes: DRF63_RS02210 [WP_005596459.1] or APP2_RS05035

22. Phosphatidylglycerol synthase (n-C18:0) (PGSA180), EC 2.7.8.5
   CDP-1,2-dioctadecanoylglycerol + Glycerol 3-phosphate -> CMP + proton + Phosphatidylglycerophosphate (dioctadecanoyl, n-C18:0)  (cytosol)
   Genes: pgsA [WP_005618995.1] or APP2_RS04320

23. phosphatidylglycerol phosphate phosphatase (n-C18:0) (PGPP180), EC 3.1.3.27
   Water + Phosphatidylglycerophosphate (dioctadecanoyl, n-C18:0) -> Phosphatidylglycerol (dioctadecanoyl, n-C18:0) + hydrogenphosphate  (cytosol)
   Genes: (DRF63_RS01050 [WP_005595983.1] or APP2_RS01780) or APP2_RS05055

24. stearoyl-cardiolipin synthase (CLPNS180), EC 2.7.8.-
   2 Phosphatidylglycerol (dioctadecanoyl, n-C18:0) <-> cardiolipin (tetraoctadecanoyl, n-C18:0) + Glycerol  (cytosol)

25. anteisoheptadecanoyl-cardiolipin synthase (CLPNSAI17), EC 2.7.8.-
   2 Phosphatidylglycerol (14-methyl-hexadecanoyl, anteiso-C17) <-> cardiolipin (14-methyl-hexadecanoyl, anteiso-C17) + Glycerol  (cytosol)

26. isoheptadecanoyl-cardiolipin synthase (CLPNSI17), EC 2.7.8.-
   2 Phosphatidylglycerol (15-methyl-hexadecanoyl, iso-C17) <-> cardiolipin (15-methyl-hexadecanoyl, iso-C17) + Glycerol  (cytosol)

27. Glycerol Kinase (GLYK), EC 2.7.1.30
   ATP + Glycerol -> ADP + Glycerol 3-phosphate + proton  (cytosol)
   Genes: APP2_RS04845 or WP_005619017.1

28. glycerol-3-phosphate acyltransferase (C12:0) (G3PAT120), EC 2.3.1.15
   Dodecanoyl-ACP (n-C12:0ACP) + Glycerol 3-phosphate -> 1-acyl-sn-glycerol 3-phosphate(2-) + acyl carrier protein  (cytosol)
   Genes: (APP2_RS08535 or WP_005601933.1) or (APP2_RS09570 and APP2_RS03950)

29. 1-tetradecanoyl-sn-glycerol 3-phosphate O-acyltransferase (n-C12:0) (AGPAT120), EC 2.3.1.51
   1-acyl-sn-glycerol 3-phosphate(2-) + Dodecanoyl-ACP (n-C12:0ACP) -> acyl carrier protein + 1,2-didodecanoyl-sn-glycerol 3-phosphate  (cytosol)
   Genes: WP_005602142.1 or APP2_RS06840

30. CDP-diacylglycerol synthetase (n-C12:0) (DASYN120), EC 2.7.7.41
   CTP + proton + 1,2-didodecanoyl-sn-glycerol 3-phosphate -> CDP-1,2-didodecanoylglycerol + Diphosphate  (cytosol)
   Genes: DRF63_RS02210 [WP_005596459.1] or APP2_RS05035

31. Phosphatidylglycerol synthase (n-C12:0) (PGSA120), EC 2.7.8.5
   CDP-1,2-didodecanoylglycerol + Glycerol 3-phosphate -> CMP + proton + Phosphatidylglycerophosphate (didodecanoyl, n-C12:0)  (cytosol)
   Genes: pgsA [WP_005618995.1] or APP2_RS04320

32. phosphatidylglycerol phosphate phosphatase (n-C14:0) (PGPP120), EC 3.1.3.27
   Water + Phosphatidylglycerophosphate (didodecanoyl, n-C12:0) -> Phosphatidylglycerol (didodecanoyl, n-C12:0) + hydrogenphosphate  (cytosol)
   Genes: (APP2_RS01780 or DRF63_RS01050 [WP_005595983.1]) or APP2_RS05055

33. Phosphatidylserine syntase (n-C12:0) (PSSA120), EC 2.7.8.8
   CDP-1,2-didodecanoylglycerol + L-serine -> CMP + proton + phosphatidylserine (didodecanoyl, n-C12:0)  (cytosol)
   Genes: APP2_RS00945

34. Phosphatidylserine decarboxylase (n-C12:0) (PSD120), EC 4.1.1.65
   proton + phosphatidylserine (didodecanoyl, n-C12:0) -> Carbon dioxide + phosphatidylethanolamine (didodecanoyl, n-C12:0)  (cytosol)
   Genes: APP2_RS11050

35. glycerol-3-phosphate acyltransferase (C14:0) (G3PAT140), EC 2.3.1.15
   Glycerol 3-phosphate + Myristoyl-ACP (n-C14:0ACP) -> 1-tetradecanoyl-sn-glycerol 3-phosphate + acyl carrier protein  (cytosol)
   Genes: (APP2_RS08535 or WP_005601933.1) or (APP2_RS03950 and APP2_RS09570)

36. 1-tetradecanoyl-sn-glycerol 3-phosphate O-acyltransferase (n-C14:0) (AGPAT140), EC 2.3.1.51
   1-tetradecanoyl-sn-glycerol 3-phosphate + Myristoyl-ACP (n-C14:0ACP) -> acyl carrier protein + 1,2-ditetradecanoyl-sn-glycerol 3-phosphate  (cytosol)
   Genes: WP_005602142.1 or APP2_RS06840

37. glycerol-3-phosphate acyltransferase (C14:1) (G3PAT141), EC 2.3.1.15
   Glycerol 3-phosphate + cis-tetradec-7-enoyl-[acyl-carrier protein] (n-C14:1) -> 1-tetradec-7-enoyl-sn-glycerol 3-phosphate + acyl carrier protein  (cytosol)
   Genes: (WP_005601933.1 or APP2_RS08535) or (APP2_RS03950 and APP2_RS09570)

38. 1-tetradec-7-enoyl-sn-glycerol 3-phosphate O-acyltransferase (n-C14:1) (AGPAT141), EC 2.3.1.51
   1-tetradec-7-enoyl-sn-glycerol 3-phosphate + cis-tetradec-7-enoyl-[acyl-carrier protein] (n-C14:1) -> acyl carrier protein + 1,2-ditetradec-7-enoyl-sn-glycerol 3-phosphate  (cytosol)
   Genes: APP2_RS06840 or WP_005602142.1

39. CDP-diacylglycerol synthetase (n-C14:1) (DASYN141), EC 2.7.7.41
   CTP + proton + 1,2-ditetradec-7-enoyl-sn-glycerol 3-phosphate -> CDP-1,2-ditetradec-7-enoylglycerol + Diphosphate  (cytosol)
   Genes: DRF63_RS02210 [WP_005596459.1] or APP2_RS05035

40. Phosphatidylglycerol synthase (n-C14:1) (PGSA141), EC 2.7.8.5
   CDP-1,2-ditetradec-7-enoylglycerol + Glycerol 3-phosphate -> CMP + proton + Phosphatidylglycerophosphate (ditetradec-7-enoyl, n-C14:1)  (cytosol)
   Genes: pgsA [WP_005618995.1] or APP2_RS04320

41. phosphatidylglycerol phosphate phosphatase (n-C14:1) (PGPP141), EC 3.1.3.27
   Water + Phosphatidylglycerophosphate (ditetradec-7-enoyl, n-C14:1) -> Phosphatidylglycerol (ditetradec-7-enoyl, n-C14:1) + hydrogenphosphate  (cytosol)
   Genes: (DRF63_RS01050 [WP_005595983.1] or APP2_RS01780) or APP2_RS05055

42. Phosphatidylserine syntase (n-C14:1) (PSSA141), EC 2.7.8.8
   CDP-1,2-ditetradec-7-enoylglycerol + L-serine -> CMP + proton + phosphatidylserine (ditetradec-7-enoyl, n-C14:1)  (cytosol)
   Genes: APP2_RS00945

43. Phosphatidylserine decarboxylase (n-C14:1) (PSD141), EC 4.1.1.65
   proton + phosphatidylserine (ditetradec-7-enoyl, n-C14:1) -> Carbon dioxide + phosphatidylethanolamine (ditetradec-7-enoyl, n-C14:1)  (cytosol)
   Genes: APP2_RS11050

44. glycerol-3-phosphate acyltransferase (C16:0) (G3PAT160), EC 2.3.1.15
   Glycerol 3-phosphate + Palmitoyl-ACP (n-C16:0ACP) -> 1-hexadecanoyl-sn-glycerol 3-phosphate + acyl carrier protein  (cytosol)
   Genes: (APP2_RS08535 or WP_005601933.1) or (APP2_RS03950 and APP2_RS09570)

45. palmitoyl-1-acylglycerol-3-phosphate O-acyltransferase (ACOAAGPAT160), EC 2.3.1.51
   1-hexadecanoyl-sn-glycerol 3-phosphate + Palmitoyl-CoA (n-C16:0CoA) -> Coenzyme A + 1,2-dihexadecanoyl-sn-glycerol 3-phosphate  (cytosol)
   Genes: WP_005602142.1 or APP2_RS06840

46. CDP-diacylglycerol synthetase (n-C16:0) (DASYN160), EC 2.7.7.41
   CTP + proton + 1,2-dihexadecanoyl-sn-glycerol 3-phosphate -> CDP-1,2-dihexadecanoylglycerol + Diphosphate  (cytosol)
   Genes: DRF63_RS02210 [WP_005596459.1] or APP2_RS05035

47. Phosphatidylglycerol synthase (n-C16:0) (PGSA160), EC 2.7.8.5
   CDP-1,2-dihexadecanoylglycerol + Glycerol 3-phosphate -> CMP + proton + Phosphatidylglycerophosphate (dihexadecanoyl, n-C16:0)  (cytosol)
   Genes: APP2_RS04320 or pgsA [WP_005618995.1]

48. phosphatidylglycerol phosphate phosphatase (n-C16:0) (PGPP160), EC 3.1.3.27
   Water + Phosphatidylglycerophosphate (dihexadecanoyl, n-C16:0) -> Phosphatidylglycerol (dihexadecanoyl, n-C16:0) + hydrogenphosphate  (cytosol)
   Genes: (APP2_RS01780 or DRF63_RS01050 [WP_005595983.1]) or APP2_RS05055

49. Phosphatidylserine syntase (n-C16:0) (PSSA160), EC 2.7.8.8
   CDP-1,2-dihexadecanoylglycerol + L-serine -> CMP + proton + phosphatidylserine (dihexadecanoyl, n-C16:0)  (cytosol)
   Genes: APP2_RS00945

50. Phosphatidylserine decarboxylase (n-C16:0) (PSD160), EC 4.1.1.65
   proton + phosphatidylserine (dihexadecanoyl, n-C16:0) -> Carbon dioxide + phosphatidylethanolamine (dihexadecanoyl, n-C16:0)  (cytosol)
   Genes: APP2_RS11050

51. 1-hexadecanoyl-sn-glycerol 3-phosphate O-acyltransferase (n-C16:0) (AGPAT160), EC 2.3.1.51
   1-hexadecanoyl-sn-glycerol 3-phosphate + Palmitoyl-ACP (n-C16:0ACP) -> acyl carrier protein + 1,2-dihexadecanoyl-sn-glycerol 3-phosphate  (cytosol)
   Genes: APP2_RS06840 or WP_005602142.1

52. glycerol-3-phosphate acyltransferase (C16:1) (G3PAT161), EC 2.3.1.15
   Glycerol 3-phosphate + cis-hexadec-9-enoyl-[acyl-carrier protein] (n-C16:1) -> 1-hexadec-9-enoyl-sn-glycerol 3-phosphate + acyl carrier protein  (cytosol)
   Genes: (APP2_RS08535 or WP_005601933.1) or (APP2_RS09570 and APP2_RS03950)

53. 1-hexadec-7-enoyl-sn-glycerol 3-phosphate O-acyltransferase (n-C16:1) (AGPAT161), EC 2.3.1.51
   1-hexadec-9-enoyl-sn-glycerol 3-phosphate + cis-hexadec-9-enoyl-[acyl-carrier protein] (n-C16:1) -> acyl carrier protein + 1,2-dihexadec-9-enoyl-sn-glycerol 3-phosphate  (cytosol)
   Genes: WP_005602142.1 or APP2_RS06840

54. CDP-diacylglycerol synthetase (n-C16:1) (DASYN161), EC 2.7.7.41
   CTP + proton + 1,2-dihexadec-9-enoyl-sn-glycerol 3-phosphate -> CDP-1,2-dihexadec-9-enoylglycerol + Diphosphate  (cytosol)
   Genes: DRF63_RS02210 [WP_005596459.1] or APP2_RS05035

55. Phosphatidylglycerol synthase (n-C16:1) (PGSA161), EC 2.7.8.5
   CDP-1,2-dihexadec-9-enoylglycerol + Glycerol 3-phosphate -> CMP + proton + Phosphatidylglycerophosphate (dihexadec-9-enoyl, n-C16:1)  (cytosol)
   Genes: pgsA [WP_005618995.1] or APP2_RS04320

56. phosphatidylglycerol phosphate phosphatase (n-C16:1) (PGPP161), EC 3.1.3.27
   Water + Phosphatidylglycerophosphate (dihexadec-9-enoyl, n-C16:1) -> Phosphatidylglycerol (dihexadec-9-enoyl, n-C16:1) + hydrogenphosphate  (cytosol)
   Genes: (DRF63_RS01050 [WP_005595983.1] or APP2_RS01780) or APP2_RS05055

57. Phosphatidylserine syntase (n-C16:1) (PSSA161), EC 2.7.8.8
   CDP-1,2-dihexadec-9-enoylglycerol + L-serine -> CMP + proton + phosphatidylserine (dihexadec-9-enoyl, n-C16:1)  (cytosol)
   Genes: APP2_RS00945

58. Phosphatidylserine decarboxylase (n-C16:1) (PSD161), EC 4.1.1.65
   proton + phosphatidylserine (dihexadec-9-enoyl, n-C16:1) -> Carbon dioxide + phosphatidylethanolamine (dihexadec-9enoyl, n-C16:1)  (cytosol)
   Genes: APP2_RS11050

59. glycerol-3-phosphate acyltransferase (C18:0) (G3PAT180), EC 2.3.1.15
   Glycerol 3-phosphate + Octadecanoyl-ACP (n-C18:0ACP) -> 1-octadecanoyl-sn-glycerol 3-phosphate + acyl carrier protein  (cytosol)
   Genes: (WP_005601933.1 or APP2_RS08535) or (APP2_RS09570 and APP2_RS03950)

60. 1-octadecanoyl-sn-glycerol 3-phosphate O-acyltransferase (n-C18:0) (AGPAT180), EC 2.3.1.51
   1-octadecanoyl-sn-glycerol 3-phosphate + Octadecanoyl-ACP (n-C18:0ACP) -> acyl carrier protein + 1,2-dioctadecanoyl-sn-glycerol 3-phosphate  (cytosol)
   Genes: APP2_RS06840 or WP_005602142.1

61. glycerol-3-phosphate acyltransferase (C18:1) (G3PAT181), EC 2.3.1.15
   Glycerol 3-phosphate + cis-octadec-11-enoyl-[acyl-carrier protein] (n-C18:1) -> 1-octadec-11-enoyl-sn-glycerol 3-phosphate + acyl carrier protein  (cytosol)
   Genes: (WP_005601933.1 or APP2_RS08535) or (APP2_RS09570 and APP2_RS03950)

62. 1-octadec-7-enoyl-sn-glycerol 3-phosphate O-acyltransferase (n-C18:1) (AGPAT181), EC 2.3.1.51
   1-octadec-11-enoyl-sn-glycerol 3-phosphate + cis-octadec-11-enoyl-[acyl-carrier protein] (n-C18:1) -> acyl carrier protein + 1,2-dioctadec-11-enoyl-sn-glycerol 3-phosphate  (cytosol)
   Genes: APP2_RS06840 or WP_005602142.1

63. CDP-diacylglycerol synthetase (n-C18:1) (DASYN181), EC 2.7.7.41
   CTP + proton + 1,2-dioctadec-11-enoyl-sn-glycerol 3-phosphate -> CDP-1,2-dioctadec-11-enoylglycerol + Diphosphate  (cytosol)
   Genes: APP2_RS05035 or DRF63_RS02210 [WP_005596459.1]

64. Phosphatidylglycerol synthase (n-C18:1) (PGSA181), EC 2.7.8.5
   CDP-1,2-dioctadec-11-enoylglycerol + Glycerol 3-phosphate -> CMP + proton + Phosphatidylglycerophosphate (dioctadec-11-enoyl, n-C18:1)  (cytosol)
   Genes: APP2_RS04320 or pgsA [WP_005618995.1]

65. phosphatidylglycerol phosphate phosphatase (n-C18:1) (PGPP181), EC 3.1.3.27
   Water + Phosphatidylglycerophosphate (dioctadec-11-enoyl, n-C18:1) -> Phosphatidylglycerol (dioctadec-11-enoyl, n-C18:1) + hydrogenphosphate  (cytosol)
   Genes: (DRF63_RS01050 [WP_005595983.1] or APP2_RS01780) or APP2_RS05055

66. Phosphatidylserine syntase (n-C18:1) (PSSA181), EC 2.7.8.8
   CDP-1,2-dioctadec-11-enoylglycerol + L-serine -> CMP + proton + phosphatidylserine (dioctadec-11-enoyl, n-C18:1)  (cytosol)
   Genes: APP2_RS00945

67. Phosphatidylserine decarboxylase (n-C18:1) (PSD181), EC 4.1.1.65
   proton + phosphatidylserine (dioctadec-11-enoyl, n-C18:1) -> Carbon dioxide + phosphatidylethanolamine (dioctadec-11-enoyl, n-C18:1)  (cytosol)
   Genes: APP2_RS11050

68. anteisopentadecanoyl-glycerol-3-phosphate O-acyltransferase (G3PATAI15), EC 2.3.1.15
   fa4coa,Anteiso-C15:0 CoA Anteisopentadecanoyl-CoA + Glycerol 3-phosphate + proton -> 1-anteisopentadecanoyl-sn-glycerol 3-phosphate (12-methyl-tetradecanoyl, anteiso-C15) + Coenzyme A  (cytosol)
   Genes: (APP2_RS08535 or WP_005601933.1) or (APP2_RS03950 and APP2_RS09570)

69. anteisopentadecanoyl-1-acylglycerol-3-phosphate O-acyltransferase (ACOAAGPATAI15), EC 2.3.1.51
   1-anteisopentadecanoyl-sn-glycerol 3-phosphate (12-methyl-tetradecanoyl, anteiso-C15) + fa4coa,Anteiso-C15:0 CoA Anteisopentadecanoyl-CoA -> Coenzyme A + proton + 1,2-dianteisopentadecanoyl-sn-glycerol 3-phosphate (12-methyl-tetradecanoyl, anteiso-C15)  (cytosol)
   Genes: APP2_RS06840 or WP_005602142.1

70. anteisopentadecanoyl-phosphatidate cytidylyltransferase (DASYNAI15), EC 2.7.7.41
   CTP + proton + 1,2-dianteisopentadecanoyl-sn-glycerol 3-phosphate (12-methyl-tetradecanoyl, anteiso-C15) -> CDP-1,2-dianteisopentadecanoylglycerol (12-methyl-tetradecanoyl, anteiso-C15) + Diphosphate  (cytosol)
   Genes: DRF63_RS02210 [WP_005596459.1] or APP2_RS05035

71. anteisopentadecanoyl-CDPdiacylglycerolsn-glycerol-3-phosphate 3-phosphatidyltransferase (PGSAAI15), EC 2.7.8.5
   CDP-1,2-dianteisopentadecanoylglycerol (12-methyl-tetradecanoyl, anteiso-C15) + Glycerol 3-phosphate -> CMP + proton + Phosphatidylglycerophosphate (12-methyl-tetradecanoyl, anteiso-C15)  (cytosol)
   Genes: APP2_RS04320 or pgsA [WP_005618995.1]

72. anteisopentadecanoyl-Phosphatidylglycerophosphate phosphohydrolase (PGPPAI15), EC 3.1.3.27
   Water + Phosphatidylglycerophosphate (12-methyl-tetradecanoyl, anteiso-C15) -> Phosphatidylglycerol (12-methyl-tetradecanoyl, anteiso-C15) + hydrogenphosphate  (cytosol)
   Genes: (DRF63_RS01050 [WP_005595983.1] or APP2_RS01780) or APP2_RS05055

73. anteisopentadecanoyl-CDPdiacylglycerol-serine O-phosphatidyltransferase (PSSAAI15), EC 2.7.8.8
   CDP-1,2-dianteisopentadecanoylglycerol (12-methyl-tetradecanoyl, anteiso-C15) + L-serine -> CMP + proton + Phosphatidylserine (12-methyl-tetradecanoyl, anteiso-C15)  (cytosol)
   Genes: APP2_RS00945

74. anteisopentadecanoyl-phosphatidylserine decarboxylase (PSDAI15), EC 4.1.1.65
   proton + Phosphatidylserine (12-methyl-tetradecanoyl, anteiso-C15) -> Carbon dioxide + Phosphatidylethanolamine (12-methyl-tetradecanoyl, anteiso-C15)  (cytosol)
   Genes: APP2_RS11050